645463.57.PATRIC.KEGGprot.bhi (csbl/cdifficile_diet_interactions): genome-scale metabolic model of an organism or community that the file does not name
File 645463.57.PATRIC.KEGGprot.bhi.sbml in the GitHub repository csbl/cdifficile_diet_interactions.

The model has 1101 reactions, 1203 metabolites and 1211 genes. Metabolites by compartment: cytosol 1156, extracellular 47.
The model file names no subsystems; reactions are grouped by the subsystem or pathway that their identifiers have in BiGG, VMH, KEGG or MetaCyc, so a group may be only a fragment of its pathway.

Subsystems (reactions, genes):
- Reactions with no subsystem: 98, 184
- Purine metabolism: 73, 84
- Pyrimidine metabolism: 59, 56
- Exchange and demand reactions: 48, 0
- Porphyrin and chlorophyll metabolism: 39, 46
- Transport: 39, 0
- Glycolysis / Gluconeogenesis: 28, 65
- Cysteine and methionine metabolism: 26, 43
- Arginine and proline metabolism: 23, 45
- Fatty acid biosynthesis: 22, 14
- Glycine, serine and threonine metabolism: 20, 32
- Alanine, aspartate and glutamate metabolism: 20, 38
- Fructose and mannose metabolism: 19, 72
- Phenylalanine, tyrosine and tryptophan biosynthesis: 18, 24
- Amino sugar and nucleotide sugar metabolism: 17, 25
- Terpenoid backbone biosynthesis: 17, 14
- Starch and sucrose metabolism: 16, 35
- Pentose phosphate pathway: 16, 33
- Methane metabolism: 15, 31
- Ubiquinone and other terpenoid-quinone biosynthesis: 15, 27
- Histidine metabolism: 15, 21
- Phenylalanine metabolism: 15, 36
- Nicotinate and nicotinamide metabolism: 15, 16
- Glycerophospholipid metabolism: 14, 20
- Pantothenate and CoA biosynthesis: 14, 13
- One carbon pool by folate: 14, 9
- Galactose metabolism: 13, 40
- Valine, leucine and isoleucine biosynthesis: 13, 7
- Lysine biosynthesis: 12, 36
- Folate biosynthesis: 12, 16
- Biosynthesis of unsaturated fatty acids: 11, 5
- Riboflavin metabolism: 10, 15
- Vitamin B6 metabolism: 10, 5
- Pyruvate metabolism: 9, 25
- Tryptophan metabolism: 9, 10
- Glyoxylate and dicarboxylate metabolism: 9, 18
- Thiamine metabolism: 9, 16
- Glutathione metabolism: 8, 9
- Selenocompound metabolism: 8, 27
- Pentose and glucuronate interconversions: 8, 17
- Drug metabolism - other enzymes: 8, 14
- Chloroalkane and chloroalkene degradation: 8, 10
- Fatty Acid Degradation: 8, 17
- Peptidoglycan biosynthesis: 8, 9
- Propanoate metabolism: 8, 13
- Nitrogen metabolism: 7, 18
- Butanoate metabolism: 7, 16
- Glycerolipid metabolism: 7, 14
- Toluene degradation: 7, 4
- Chlorocyclohexane and chlorobenzene degradation: 7, 4
- Streptomycin biosynthesis: 6, 17
- Valine, leucine and isoleucine degradation: 6, 3
- Glucosinolate biosynthesis: 6, 1
- Ascorbate and aldarate metabolism: 5, 14
- Tyrosine metabolism: 5, 7
- Citrate cycle (TCA cycle): 5, 5
- Cyanoamino acid metabolism: 5, 6
- Phenylpropanoid biosynthesis: 4, 4
- Aminobenzoate degradation: 4, 8
- D-Glutamine and D-glutamate metabolism: 4, 5
- D-Arginine and D-ornithine metabolism: 4, 4
- Lipopolysaccharide biosynthesis: 4, 4
- Lysine degradation: 4, 4
- Sulfur metabolism: 4, 5
- Monoterpenoid biosynthesis: 4, 1
- beta-Alanine metabolism: 4, 4
- Benzoate degradation: 4, 8
- Styrene degradation: 3, 6
- D-Alanine metabolism: 3, 6
- Lipoic acid metabolism: 3, 4
- Biotin metabolism: 3, 4
- Drug metabolism - cytochrome P450: 3, 2
- Limonene and pinene degradation: 3, 4
- Taurine and hypotaurine metabolism: 3, 6
- Fluorobenzoate degradation: 3, 3
- fatty acid beta-oxidation II (peroxisome): 3, 6
- Synthesis and degradation of ketone bodies: 3, 2
- molybdenum cofactor biosynthesis: 2, 8
- Caprolactam degradation: 2, 4
- Carbon fixation in photosynthetic organisms: 2, 8
- Butirosin and neomycin biosynthesis: 2, 4
- Naphthalene degradation: 2, 5
- Fatty acid elongation: 2, 5
- Inositol phosphate metabolism: 2, 3
- dTDP-3-acetamido-alpha-D-fucose biosynthesis: 2, 2
- Sphingolipid metabolism: 2, 2
- Carbon fixation pathways in prokaryotes: 2, 2
- Arachidonic acid metabolism: 2, 1
- Phosphonate and phosphinate metabolism: 2, 2
- Tropane, piperidine and pyridine alkaloid biosynthesis: 1, 2
- Carotenoid biosynthesis: 1, 1
- glycerol degradation V: 1, 3
- Biosynthesis of ansamycins: 1, 6
- Biosynthesis of siderophore group nonribosomal peptides: 1, 1
- S-methyl-5'-thioadenosine degradation III: 1, 5
- superpathway of (Kdo)2-lipid A biosynthesis: 1, 3
- Metabolism of xenobiotics by cytochrome P450: 1, 2
- Retinol metabolism: 1, 2
- pyruvate fermentation to acetate and lactate I: 1, 5
- trehalose degradation I (low osmolarity): 1, 6
- Biosynthesis of vancomycin group antibiotics: 1, 2
- enterobacterial common antigen biosynthesis: 1, 1
- Ether lipid metabolism: 1, 1
- acetyl-CoA fermentation to butanoate II: 1, 1
- superpathway of cytosolic glycolysis (plants), pyruvate dehydrogenase and TCA cycle: 1, 2
- N-Glycan biosynthesis: 1, 2
- Steroid hormone biosynthesis: 1, 1
- Steroid degradation: 1, 1
- cyanate degradation: 1, 2
- vancomycin resistance I: 1, 1
- Biosynthesis of 12-, 14- and 16-membered macrolides: 1, 1
- Aminoacyl-tRNA biosynthesis: 1, 1
- nylon-6 oligomer degradation: 1, 1
- Xylene degradation: 1, 1
- citrate lyase activation: 1, 1
- C5-Branched dibasic acid metabolism: 1, 1
- Geraniol degradation: 1, 1
- poly(ribitol phosphate) wall teichoic acid biosynthesis I (B. subtilis): 1, 0
- L-lysine biosynthesis I: 1, 0
- nitrate reduction I (denitrification): 1, 0
- mevalonate pathway II (archaea): 1, 0
- 4-aminophenol degradation: 1, 0
- ATP biosynthesis: 1, 0
- iron reduction and absorption: 1, 0
- assimilatory sulfate reduction II: 1, 0
- L-methionine biosynthesis IV (archaea): 1, 0
- 1,3-propanediol biosynthesis (engineered): 1, 0

Biomass reaction Biomass Reaction: 0.4 Protein biosynthesis + 0.15 RNA transcription + 0.05 DNA replication + 0.05 Lipid + 0.2 Cell Wall polymer + 0.2 Cofactor Pool + 20 H2O + 20 ATP => Biomass + 20 ADP + 20 Phosphate